Path2Models BMID000000142762: Citrate cycle (TCA cycle)
Organism: Neisseria meningitidis serogroup C (strain 8013)
24 reactions and 22 genes.
The model assigns no subsystems; reactions are grouped by the KEGG pathway of their KEGG reaction, so a group may be only a fragment of its pathway. Arrows are two-way because the pipeline did not curate directions.

1. oxalosuccinate carboxy-lyase (2-oxoglutarate-forming) (MNXR5404_i), EC 1.1.1.41, 1.1.1.42, 4.1.1.-
   H(+) + oxalatosuccinate(3-) ⇌ CO(2) + 2-oxoglutarate  (intracellular)
   Genes: NMV_1476
   KEGG R00268

2. R00621 (MNXR59171_i), EC 1.2.4.2
   2 H(+) + 2-oxoglutarate + Thiamine diphosphate ⇌ CO(2) + 3-Carboxy-1-hydroxypropyl-ThPP  (intracellular)
   Genes: NMV_1440 or NMV_1054 or NMV_1438 or NMV_1439 or NMV_1448
   KEGG R00621

3. R03316 (MNXR59473_i), EC 1.2.4.2
   [Dihydrolipoyllysine-residue succinyltransferase] S-succinyldihydrolipoyllysine + Thiamine diphosphate ⇌ 3-Carboxy-1-hydroxypropyl-ThPP + Enzyme N6-(lipoyl)lysine  (intracellular)
   Genes: NMV_1440 or NMV_1054 or NMV_1438 or NMV_1439 or NMV_1448
   KEGG R03316

4. R03270 (MNXR59470_i), EC 1.2.4.1
   H(+) + [Dihydrolipoyllysine-residue acetyltransferase] S-acetyldihydrolipoyllysine + Thiamine diphosphate ⇌ 2-Hydroxyethyl-ThPP + Enzyme N6-(lipoyl)lysine  (intracellular)
   Genes: NMV_1056 or NMV_1054 or NMV_1055 or NMV_1438 or NMV_1448
   KEGG R03270

5. pyruvate:thiamin diphosphate acetaldehydetransferase (decarboxylating) (MNXR59103_i), EC 1.2.4.1, 2.2.1.6, 4.1.1.1
   H(+) + H(+) + pyruvate + Thiamine diphosphate ⇌ CO(2) + 2-Hydroxyethyl-ThPP  (intracellular)
   Genes: NMV_1056 or NMV_0823 or NMV_0824 or NMV_1054 or NMV_1055 or NMV_1438 or NMV_1448
   KEGG R00014

6. pyruvate:ferredoxin 2-oxidoreductase (CoA-acetylating) (MNXR56605_i), EC 1.2.7.-, 1.2.7.1
   H(+) + CO(2) + reduced ferredoxin + acetyl-CoA(4-) ⇌ CoA + oxidized ferredoxin + pyruvate  (intracellular)
   Genes: NMV_1054 or NMV_1055 or NMV_1056 or NMV_1438 or NMV_1448
   KEGG R01196

7. 2-oxoglutarate:ferredoxin oxidoreductase (decarboxylating) (MNXR3972_i), EC 1.2.7.3
   2 H(+) + CO(2) + 2 reduced ferredoxin + succinyl-CoA(5-) ⇌ CoA + 2 oxidized ferredoxin + 2-oxoglutarate  (intracellular)
   Genes: NMV_1054 or NMV_1438 or NMV_1439 or NMV_1440 or NMV_1448
   KEGG R01197

8. Isocitrate:NAD+ oxidoreductase (decarboxylating) (MNXR31728_i), EC 1.1.1.286, 1.1.1.41
   NAD(+) + isocitrate(3-) ⇌ NADH(2-) + CO(2) + 2-oxoglutarate  (intracellular)
   Genes: NMV_1476
   KEGG R00709

9. ATP:oxaloacetate carboxy-lyase (transphosphorylating;phosphoenolpyruvate-forming) (MNXR4383_i), EC 4.1.1.49
   CO(2) + ADP + phosphoenolpyruvate ⇌ ATP + oxaloacetate  (intracellular)
   Genes: NMV_2264
   KEGG R00341

10. acetyl-CoA:oxaloacetate C-acetyltransferase (thioester-hydrolysing) (MNXR1298_i), EC 2.3.3.1, 2.3.3.3, 4.1.3.7
   H2O + acetyl-CoA(4-) + oxaloacetate ⇌ H(+) + CoA + citrate  (intracellular)
   Genes: NMV_1441
   KEGG R00351

11. citrate hydro-lyase (cis-aconitate-forming) (MNXR443_i), EC 4.2.1.3, 4.2.1.4
   H2O + cis-aconitate(3-) ⇌ citrate  (intracellular)
   Genes: NMV_0476 or NMV_0828
   KEGG R01325

12. acetyl-CoA:oxaloacetate C-acetyltransferase [(pro-S)-carboxymethyl-forming, ADP-phosphorylating] (MNXR389_i), EC 2.3.3.8, 4.1.3.6
   CoA + citrate + ATP ⇌ acetyl-CoA(4-) + oxaloacetate + ADP + phosphate  (intracellular)
   Genes: NMV_1441
   KEGG R00352

13. acetyl-CoA:enzyme N6-(dihydrolipoyl)lysine S-acetyltransferase (MNXR15075_i), EC 2.3.1.12
   dihydrolipoylprotein + acetyl-CoA(4-) ⇌ CoA + [Dihydrolipoyllysine-residue acetyltransferase] S-acetyldihydrolipoyllysine  (intracellular)
   Genes: NMV_1055 or NMV_1054 or NMV_1056 or NMV_1438 or NMV_1448
   KEGG R02569

14. GTP:oxaloacetate carboxy-lyase (adding GTP;phosphoenolpyruvate-forming) (MNXR55831_i), EC 4.1.1.32
   H(+) + oxaloacetate + GTP ⇌ CO(2) + GDP(2-) + phosphoenolpyruvate  (intracellular)
   Genes: NMV_2264
   KEGG R00431

15. ITP:oxaloacetate carboxy-lyase (adding ITP; phosphoenolpyruvate-forming) (MNXR57656_i), EC 4.1.1.32, 4.1.1.49
   H(+) + CO(2) + phosphoenolpyruvate + IDP ⇌ ITP(3-) + oxaloacetate  (intracellular)
   Genes: NMV_2264
   KEGG R00726

16. Succinate:CoA ligase (IDP-forming) (MNXR59181_i), EC 6.2.1.4
   H(+) + phosphate + IDP + succinyl-CoA(5-) ⇌ CoA + succinate(2-) + ITP(3-)  (intracellular)
   Genes: NMV_1434 or NMV_1435
   KEGG R00727

17. Succinate:CoA ligase (ADP-forming) (MNXR4958_i), EC 6.2.1.4, 6.2.1.5
   ADP + phosphate + succinyl-CoA(5-) ⇌ CoA + succinate(2-) + ATP  (intracellular)
   Genes: NMV_1434 or NMV_1435
   KEGG R00405

18. Succinate:CoA ligase (GDP-forming) (MNXR55927_i), EC 6.2.1.4
   H(+) + CoA + succinate(2-) + GTP ⇌ GDP(2-) + phosphate + succinyl-CoA(5-)  (intracellular)
   Genes: NMV_1434 or NMV_1435
   KEGG R00432

19. succinyl-CoA:enzyme N6-(dihydrolipoyl)lysine S-succinyltransferase (MNXR15076_i), EC 2.3.1.61
   dihydrolipoylprotein + succinyl-CoA(5-) ⇌ CoA + [Dihydrolipoyllysine-residue succinyltransferase] S-succinyldihydrolipoyllysine  (intracellular)
   Genes: NMV_1439 or NMV_1054 or NMV_1438 or NMV_1440 or NMV_1448
   KEGG R02570

20. Succinate:ubiquinone oxidoreductase (MNXR35686_i), EC 1.3.5.1
   succinate(2-) + Ubiquinone ⇌ Ubiquinol + fumarate(2-)  (intracellular)
   Genes: NMV_1443 or NMV_1444 or NMV_1445 or NMV_1446
   KEGG R02164

21. (S)-malate hydro-lyase (fumarate-forming) (MNXR2338_i), EC 4.2.1.2
   H2O + fumarate(2-) ⇌ (S)-malate  (intracellular)
   Genes: NMV_0766 or NMV_0928
   KEGG R01082

22. enzyme N6-(dihydrolipoyl)lysine:NAD+ oxidoreductase (MNXR60456_i), EC 1.8.1.4
   H(+) + NADH(2-) + Enzyme N6-(lipoyl)lysine ⇌ dihydrolipoylprotein + NAD(+)  (intracellular)
   Genes: NMV_1054 or NMV_1438 or NMV_1448 or NMV_1439 or NMV_1440 or NMV_1055 or NMV_1056
   KEGG R07618

23. Isocitrate:NADP+ oxidoreductase (MNXR35657_i), EC 1.1.1.42
   H(+) + oxalatosuccinate(3-) + NADPH ⇌ NADP(+) + isocitrate(3-)  (intracellular)
   Genes: NMV_1476
   KEGG R01899

24. isocitrate hydro-lyase (cis-aconitate-forming) (MNXR30609_i), EC 4.2.1.3
   H2O + cis-aconitate(3-) ⇌ isocitrate(3-)  (intracellular)
   Genes: NMV_0476 or NMV_0828
   KEGG R01900